L-glutamine biosynthesis III in an organism or community that the file does not name
Subsystem of output_orthofinder_from_IAI1 (PaulineGHG/aucomana), a genome-scale metabolic model of an organism or community that the file does not name. It holds 5 reactions and 6 genes.

1. phosphoenolpyruvate carboxylase (PEPCARBOX-RXN)
   phosphoenolpyruvate + hydrogencarbonate -> phosphate + oxaloacetate  (cytosol)
   Genes: CP000802_1_4189

2. citrate synthase (CITSYN-RXN)
   acetyl-CoA + H2O + oxaloacetate -> citrate + CoA + H+  (cytosol)
   Genes: (CP000802_1_0766) or (CP000802_1_0398)

3. bifunctional aconitate hydratase 2 and 2-methylisocitrate dehydratase (ACONITATEDEHYDR-RXN)
   citrate <-> cis-aconitate + H2O  (cytosol)
   Genes: (CP000802_1_0122) or (CP000802_1_1380)

4. cis-aconitate hydratase (ACONITATEHYDR-RXN)
   cis-aconitate + H2O <-> D-threo-isocitrate  (cytosol)
   Genes: (CP000802_1_0122) or (CP000802_1_1380)

5. isocitrate dehydrogenase, specific for NADP+; e14 prophage (ISOCITDEH-RXN)
   D-threo-isocitrate + NADP+ <-> 2-oxoglutarate + CO2 + NADPH  (cytosol)
   Genes: CP000802_1_1251